# Degradation of aromatic compounds - Acinetobacter baumannii MDR-TJ
KEGG pathway abr01220
Organism: Acinetobacter baumannii MDR-TJ (Prokaryotes > Bacteria > other Gammaproteobacteria > Acinetobacter)
Projected from a reference pathway through KEGG orthologs, so not all of it need apply to this organism.
Class: Pathway map

[Benzoate degradation, benzoate => catechol / methylbenzoate => methylcatechol (module M00551, complete in this genome)]
1. Benzoate => (1R,6S)-1,6-Dihydroxycyclohexa-2,4-diene-1-carboxylate. Benzoate + NADH + H+ + Oxygen <=> (1R,6S)-1,6-Dihydroxycyclohexa-2,4-diene-1-carboxylate + NAD+ (R05621, EC 1.14.12.10). Catalysed by benzoate/toluate 1,2-dioxygenase subunit alpha: ABTJ_02514; benzoate/toluate 1,2-dioxygenase subunit beta: ABTJ_02515; benzoate/toluate 1,2-dioxygenase reductase component: ABTJ_02516.
2. (1R,6S)-1,6-Dihydroxycyclohexa-2,4-diene-1-carboxylate => Catechol. (1R,6S)-1,6-Dihydroxycyclohexa-2,4-diene-1-carboxylate + NAD+ <=> Catechol + NADH + CO2 + H+ (R00813, EC 1.3.1.25). Catalysed by dihydroxycyclohexadiene carboxylate dehydrogenase: ABTJ_02517.
3. New starting compound: Toluate => cis-1,2-Dihydroxy-4-methylcyclohexa-3,5-diene-1-carboxylate. Toluate + Oxygen + NADH + H+ <=> cis-1,2-Dihydroxy-4-methylcyclohexa-3,5-diene-1-carboxylate + NAD+ (R05290, EC 1.14.12.-). Catalysed by benzoate/toluate 1,2-dioxygenase subunit alpha: ABTJ_02514; benzoate/toluate 1,2-dioxygenase subunit beta: ABTJ_02515; benzoate/toluate 1,2-dioxygenase reductase component: ABTJ_02516.
4. cis-1,2-Dihydroxy-4-methylcyclohexa-3,5-diene-1-carboxylate => 4-Methylcatechol. cis-1,2-Dihydroxy-4-methylcyclohexa-3,5-diene-1-carboxylate + NAD+ <=> 4-Methylcatechol + CO2 + NADH + H+ (R05292, EC 1.3.1.67). Catalysed by dihydroxycyclohexadiene carboxylate dehydrogenase: ABTJ_02517.
5. New starting compound: o-Toluate => 1,2-Dihydroxy-6-methylcyclohexa-3,5-dienecarboxylate. o-Toluate + Oxygen + NADH + H+ <=> 1,2-Dihydroxy-6-methylcyclohexa-3,5-dienecarboxylate + NAD+ (R05428, EC 1.14.12.-). Catalysed by benzoate/toluate 1,2-dioxygenase subunit alpha: ABTJ_02514; benzoate/toluate 1,2-dioxygenase subunit beta: ABTJ_02515; benzoate/toluate 1,2-dioxygenase reductase component: ABTJ_02516.
6. 1,2-Dihydroxy-6-methylcyclohexa-3,5-dienecarboxylate => 2,3-Dihydroxytoluene. 1,2-Dihydroxy-6-methylcyclohexa-3,5-dienecarboxylate + NAD+ <=> 2,3-Dihydroxytoluene + NADH + CO2 + H+ (R05314, EC 1.3.1.68). Catalysed by dihydroxycyclohexadiene carboxylate dehydrogenase: ABTJ_02517.
7. New starting compound: m-Methylbenzoate => 1,6-Dihydroxy-5-methylcyclohexa-2,4-dienecarboxylate. m-Methylbenzoate + NADH + Oxygen + H+ <=> 1,6-Dihydroxy-5-methylcyclohexa-2,4-dienecarboxylate + NAD+ (R05665, EC 1.14.12.-). Catalysed by benzoate/toluate 1,2-dioxygenase subunit alpha: ABTJ_02514; benzoate/toluate 1,2-dioxygenase subunit beta: ABTJ_02515; benzoate/toluate 1,2-dioxygenase reductase component: ABTJ_02516.
8. 1,6-Dihydroxy-5-methylcyclohexa-2,4-dienecarboxylate => 2,3-Dihydroxytoluene. 1,6-Dihydroxy-5-methylcyclohexa-2,4-dienecarboxylate + NAD+ <=> 2,3-Dihydroxytoluene + CO2 + NADH + H+ (R05309, EC 1.3.1.-). Catalysed by dihydroxycyclohexadiene carboxylate dehydrogenase: ABTJ_02517.

[Catechol ortho-cleavage, catechol => 3-oxoadipate (module M00568, complete in this genome)]
1. Catechol => cis,cis-Muconate. Catechol + Oxygen <=> cis,cis-Muconate (R00817, EC 1.13.11.1). Catalysed by catechol 1,2-dioxygenase: ABTJ_01750.
2. cis,cis-Muconate <=> (S)-5-Oxo-2,5-dihydrofuran-2-acetate (R06989, EC 5.5.1.1). Catalysed by muconate cycloisomerase: ABTJ_01752.
3. (S)-5-Oxo-2,5-dihydrofuran-2-acetate <=> 2-Oxo-2,3-dihydrofuran-5-acetate (R06990, EC 5.3.3.4). Catalysed by muconolactone D-isomerase: ABTJ_01751.
4. 2-Oxo-2,3-dihydrofuran-5-acetate => 3-Oxoadipate. 2-Oxo-2,3-dihydrofuran-5-acetate + H2O <=> 3-Oxoadipate (R02991, EC 3.1.1.24). Catalysed by 3-oxoadipate enol-lactonase: ABTJ_01710, ABTJ_01746.

[Further reactions]
* trans-Cinnamate => cis-3-(3-Carboxyethenyl)-3,5-cyclohexadiene-1,2-diol. trans-Cinnamate + Oxygen + NADH + H+ <=> cis-3-(3-Carboxyethenyl)-3,5-cyclohexadiene-1,2-diol + NAD+ (R06783, EC 1.14.12.19). Catalysed by 3-phenylpropionate/trans-cinnamate dioxygenase ferredoxin reductase component: ABTJ_02860.
* 5-Carboxymethyl-2-hydroxymuconate <=> 5-Carboxy-2-oxohept-3-enedioate (R04379, EC 5.3.3.10). Catalysed by 5-carboxymethyl-2-hydroxymuconate isomerase: ABTJ_01447.
* 4-Methylcatechol => 3-Methyl-cis,cis-hexadienedioate. 4-Methylcatechol + Oxygen <=> 3-Methyl-cis,cis-hexadienedioate (R05299, EC 1.13.11.1). Catalysed by catechol 1,2-dioxygenase: ABTJ_01750.
* 3-Methyl-cis,cis-hexadienedioate <=> 3-Methylmuconolactone (R09229, EC 5.5.1.1). Catalysed by muconate cycloisomerase: ABTJ_01752.
* Toluate => cis-1,2-Dihydroxy-4-methylcyclohexa-3,5-diene-1-carboxylate. Toluate + Oxygen + NADPH + H+ <=> cis-1,2-Dihydroxy-4-methylcyclohexa-3,5-diene-1-carboxylate + NADP+ (R05291, EC 1.14.12.-). Catalysed by benzoate/toluate 1,2-dioxygenase subunit alpha: ABTJ_02514; benzoate/toluate 1,2-dioxygenase subunit beta: ABTJ_02515; benzoate/toluate 1,2-dioxygenase reductase component: ABTJ_02516.
* cis-1,2-Dihydroxy-4-methylcyclohexa-3,5-diene-1-carboxylate => 4-Methylcatechol. cis-1,2-Dihydroxy-4-methylcyclohexa-3,5-diene-1-carboxylate + NADP+ <=> 4-Methylcatechol + CO2 + NADPH + H+ (R05293, EC 1.3.1.67). Catalysed by dihydroxycyclohexadiene carboxylate dehydrogenase: ABTJ_02517.
* 3,4-Dihydroxybenzoate => 3-Carboxy-cis,cis-muconate. 3,4-Dihydroxybenzoate + Oxygen <=> 3-Carboxy-cis,cis-muconate (R01631, EC 1.13.11.3). Catalysed by protocatechuate 3,4-dioxygenase, alpha subunit: ABTJ_01714; protocatechuate 3,4-dioxygenase, beta subunit: ABTJ_01713.
* 3-Carboxy-cis,cis-muconate => 2-Carboxy-2,5-dihydro-5-oxofuran-2-acetate. 2-Carboxy-2,5-dihydro-5-oxofuran-2-acetate <=> 3-Carboxy-cis,cis-muconate (R03307, EC 5.5.1.2). Catalysed by 3-carboxy-cis,cis-muconate cycloisomerase: ABTJ_01709.
* 2-Carboxy-2,5-dihydro-5-oxofuran-2-acetate => 2-Oxo-2,3-dihydrofuran-5-acetate. 2-Carboxy-2,5-dihydro-5-oxofuran-2-acetate <=> 2-Oxo-2,3-dihydrofuran-5-acetate + CO2 (R03470, EC 4.1.1.44). Catalysed by 4-carboxymuconolactone decarboxylase: ABTJ_01183, ABTJ_01712, ABTJ_01829, ABTJ_02340.
* 4-Hydroxybenzoate => 3,4-Dihydroxybenzoate. 4-Hydroxybenzoate + Oxygen + NADPH + H+ <=> 3,4-Dihydroxybenzoate + NADP+ + H2O (R01298, EC 1.14.13.2). Catalysed by p-hydroxybenzoate 3-monooxygenase: ABTJ_02336.
* Benzoate => (1R,6S)-1,6-Dihydroxycyclohexa-2,4-diene-1-carboxylate. Benzoate + NADPH + H+ + Oxygen <=> (1R,6S)-1,6-Dihydroxycyclohexa-2,4-diene-1-carboxylate + NADP+ (R05622, EC 1.14.12.10). Catalysed by benzoate/toluate 1,2-dioxygenase subunit alpha: ABTJ_02514; benzoate/toluate 1,2-dioxygenase subunit beta: ABTJ_02515; benzoate/toluate 1,2-dioxygenase reductase component: ABTJ_02516.
* Phenylpropanoate => cis-3-(Carboxy-ethyl)-3,5-cyclo-hexadiene-1,2-diol. Phenylpropanoate + Oxygen + NADH + H+ <=> cis-3-(Carboxy-ethyl)-3,5-cyclo-hexadiene-1,2-diol + NAD+ (R06782, EC 1.14.12.19). Catalysed by 3-phenylpropionate/trans-cinnamate dioxygenase ferredoxin reductase component: ABTJ_02860.
* 1-Hydroxymethylnaphthalene => 1-Naphthaldehyde. 1-Hydroxymethylnaphthalene + NAD+ <=> 1-Naphthaldehyde + NADH + H+ (R06917, EC 1.1.1.1). Catalysed by S-(hydroxymethyl)glutathione dehydrogenase / alcohol dehydrogenase: ABTJ_01898, ABTJ_p2068; alcohol dehydrogenase: ABTJ_01445.
* (2-Naphthyl)methanol => 2-Naphthaldehyde. (2-Naphthyl)methanol + NAD+ <=> 2-Naphthaldehyde + NADH + H+ (R06927, EC 1.1.1.1). Catalysed by S-(hydroxymethyl)glutathione dehydrogenase / alcohol dehydrogenase: ABTJ_01898, ABTJ_p2068; alcohol dehydrogenase: ABTJ_01445.
* 2-Fluorobenzoate => 6-Fluorocyclohexadiene-cis,cis-1,2-diol-1-carboxylate. 2-Fluorobenzoate + NADH + H+ + Oxygen <=> 6-Fluorocyclohexadiene-cis,cis-1,2-diol-1-carboxylate + NAD+ (R08101, EC 1.14.12.10). Catalysed by benzoate/toluate 1,2-dioxygenase subunit alpha: ABTJ_02514; benzoate/toluate 1,2-dioxygenase subunit beta: ABTJ_02515; benzoate/toluate 1,2-dioxygenase reductase component: ABTJ_02516.
* 3-Fluorobenzoate => 5-Fluorocyclohexadiene-cis,cis-1,2-diol-1-carboxylate. 3-Fluorobenzoate + NADH + H+ + Oxygen <=> 5-Fluorocyclohexadiene-cis,cis-1,2-diol-1-carboxylate + NAD+ (R08109, EC 1.14.12.10). Catalysed by benzoate/toluate 1,2-dioxygenase subunit alpha: ABTJ_02514; benzoate/toluate 1,2-dioxygenase subunit beta: ABTJ_02515; benzoate/toluate 1,2-dioxygenase reductase component: ABTJ_02516.
* 5-Fluorocyclohexadiene-cis,cis-1,2-diol-1-carboxylate => 4-Fluorocatechol. 5-Fluorocyclohexadiene-cis,cis-1,2-diol-1-carboxylate + NAD+ <=> 4-Fluorocatechol + NADH + CO2 + H+ (R08112, EC 1.3.1.25). Catalysed by dihydroxycyclohexadiene carboxylate dehydrogenase: ABTJ_02517.
* 4-Fluorobenzoate => 4-Fluorocyclohexadiene-cis,cis-1,2-diol-1-carboxylate. 4-Fluorobenzoate + NADH + H+ + Oxygen <=> 4-Fluorocyclohexadiene-cis,cis-1,2-diol-1-carboxylate + NAD+ (R08110, EC 1.14.12.10). Catalysed by benzoate/toluate 1,2-dioxygenase subunit alpha: ABTJ_02514; benzoate/toluate 1,2-dioxygenase subunit beta: ABTJ_02515; benzoate/toluate 1,2-dioxygenase reductase component: ABTJ_02516.
* 4-Fluorocyclohexadiene-cis,cis-1,2-diol-1-carboxylate => 4-Fluorocatechol. 4-Fluorocyclohexadiene-cis,cis-1,2-diol-1-carboxylate + NAD+ <=> 4-Fluorocatechol + NADH + CO2 + H+ (R08113, EC 1.3.1.25). Catalysed by dihydroxycyclohexadiene carboxylate dehydrogenase: ABTJ_02517.

[Modules complete in this genome]
* Benzoate degradation, benzoate => catechol / methylbenzoate => methylcatechol (M00551)
* Catechol ortho-cleavage, catechol => 3-oxoadipate (M00568)
